A KEGG organism pathway
Organism: Gordonia alkanivorans (Prokaryotes > Bacteria > Actinomycetota > Gordonia) (part 1 of 9)
The steps and any description are KEGG's general ones. This genome's genes are matched to them by orthology.

Reaction sequence 1:
1. Acetyl-[acyl-carrier protein] + Malonyl-[acyl-carrier protein] <=> Acetoacetyl-[acp]. Acetyl-[acyl-carrier protein] + Malonyl-[acyl-carrier protein] <=> Acetoacetyl-[acp] + CO2 + Acyl-carrier protein (R04355, EC 2.3.1.179, 2.3.1.-). Catalysed by 3-oxoacyl-[acyl-carrier-protein] synthase II: C5O27_15730; fatty acid synthase, bacteria type: C5O27_18065.
2. Acetoacetyl-[acp] <=> (3R)-3-Hydroxybutanoyl-[acyl-carrier protein]. (3R)-3-Hydroxybutanoyl-[acyl-carrier protein] + NADP+ <=> Acetoacetyl-[acp] + NADPH + H+ (R04533, EC 1.1.1.100, 2.3.1.-). Catalysed by 3-oxoacyl-[acyl-carrier protein] reductase: C5O27_05475, C5O27_06370, C5O27_08050, C5O27_08745, C5O27_19420, C5O27_20135, C5O27_20250; fatty acid synthase, bacteria type: C5O27_18065.
3. (3R)-3-Hydroxybutanoyl-[acyl-carrier protein] <=> But-2-enoyl-[acyl-carrier protein]. (3R)-3-Hydroxybutanoyl-[acyl-carrier protein] <=> But-2-enoyl-[acyl-carrier protein] + H2O (R04428, EC 2.3.1.-). Catalysed by fatty acid synthase, bacteria type: C5O27_18065.
4. But-2-enoyl-[acyl-carrier protein] <=> Butyryl-[acp]. Butyryl-[acp] + NAD+ <=> But-2-enoyl-[acyl-carrier protein] + NADH + H+ (R04429, EC 2.3.1.-). Catalysed by fatty acid synthase, bacteria type: C5O27_18065.
5. Butyryl-[acp] + Malonyl-[acyl-carrier protein] <=> 3-Oxohexanoyl-[acp]. Butyryl-[acp] + Malonyl-[acyl-carrier protein] <=> 3-Oxohexanoyl-[acp] + CO2 + Acyl-carrier protein (R04952, EC 2.3.1.179, 2.3.1.-). Catalysed by 3-oxoacyl-[acyl-carrier-protein] synthase II: C5O27_15730; fatty acid synthase, bacteria type: C5O27_18065.
6. 3-Oxohexanoyl-[acp] <=> (3R)-3-Hydroxyhexanoyl-[acyl-carrier protein]. (3R)-3-Hydroxyhexanoyl-[acyl-carrier protein] + NADP+ <=> 3-Oxohexanoyl-[acp] + NADPH + H+ (R04953, EC 1.1.1.100, 2.3.1.-). Catalysed by 3-oxoacyl-[acyl-carrier protein] reductase: C5O27_05475, C5O27_06370, C5O27_08050, C5O27_08745, C5O27_19420, C5O27_20135, C5O27_20250; fatty acid synthase, bacteria type: C5O27_18065.
7. (3R)-3-Hydroxyhexanoyl-[acyl-carrier protein] <=> trans-Hex-2-enoyl-[acp]. (3R)-3-Hydroxyhexanoyl-[acyl-carrier protein] <=> trans-Hex-2-enoyl-[acp] + H2O (R04954, EC 2.3.1.-). Catalysed by fatty acid synthase, bacteria type: C5O27_18065.
8. trans-Hex-2-enoyl-[acp] <=> Hexanoyl-[acp]. Hexanoyl-[acp] + NAD+ <=> trans-Hex-2-enoyl-[acp] + NADH + H+ (R04955, EC 2.3.1.-). Catalysed by fatty acid synthase, bacteria type: C5O27_18065.
9. Hexanoyl-[acp] + Malonyl-[acyl-carrier protein] <=> 3-Oxooctanoyl-[acp]. Hexanoyl-[acp] + Malonyl-[acyl-carrier protein] <=> 3-Oxooctanoyl-[acp] + CO2 + Acyl-carrier protein (R04957, EC 2.3.1.179, 2.3.1.-). Catalysed by 3-oxoacyl-[acyl-carrier-protein] synthase II: C5O27_15730; fatty acid synthase, bacteria type: C5O27_18065.
10. 3-Oxooctanoyl-[acp] <=> (3R)-3-Hydroxyoctanoyl-[acyl-carrier protein]. (3R)-3-Hydroxyoctanoyl-[acyl-carrier protein] + NADP+ <=> 3-Oxooctanoyl-[acp] + NADPH + H+ (R04536, EC 1.1.1.100, 2.3.1.-). Catalysed by 3-oxoacyl-[acyl-carrier protein] reductase: C5O27_05475, C5O27_06370, C5O27_08050, C5O27_08745, C5O27_19420, C5O27_20135, C5O27_20250; fatty acid synthase, bacteria type: C5O27_18065.
11. (3R)-3-Hydroxyoctanoyl-[acyl-carrier protein] <=> trans-Oct-2-enoyl-[acp]. (3R)-3-Hydroxyoctanoyl-[acyl-carrier protein] <=> trans-Oct-2-enoyl-[acp] + H2O (R04537, EC 2.3.1.-). Catalysed by fatty acid synthase, bacteria type: C5O27_18065.
12. trans-Oct-2-enoyl-[acp] <=> Octanoyl-[acp]. Octanoyl-[acp] + NAD+ <=> trans-Oct-2-enoyl-[acp] + NADH + H+ (R04958, EC 2.3.1.-). Catalysed by fatty acid synthase, bacteria type: C5O27_18065.
13. Octanoyl-[acp] + Malonyl-[acyl-carrier protein] <=> 3-Oxodecanoyl-[acp]. Octanoyl-[acp] + Malonyl-[acyl-carrier protein] <=> 3-Oxodecanoyl-[acp] + CO2 + Acyl-carrier protein (R04960, EC 2.3.1.179, 2.3.1.-). Catalysed by 3-oxoacyl-[acyl-carrier-protein] synthase II: C5O27_15730; fatty acid synthase, bacteria type: C5O27_18065.
14. 3-Oxodecanoyl-[acp] <=> (3R)-3-Hydroxydecanoyl-[acyl-carrier protein]. (3R)-3-Hydroxydecanoyl-[acyl-carrier protein] + NADP+ <=> 3-Oxodecanoyl-[acp] + NADPH (R04534, EC 1.1.1.100, 2.3.1.-). Catalysed by 3-oxoacyl-[acyl-carrier protein] reductase: C5O27_05475, C5O27_06370, C5O27_08050, C5O27_08745, C5O27_19420, C5O27_20135, C5O27_20250; fatty acid synthase, bacteria type: C5O27_18065.
15. (3R)-3-Hydroxydecanoyl-[acyl-carrier protein] <=> trans-Dec-2-enoyl-[acp]. (3R)-3-Hydroxydecanoyl-[acyl-carrier protein] <=> trans-Dec-2-enoyl-[acp] + H2O (R04535, EC 2.3.1.-). Catalysed by fatty acid synthase, bacteria type: C5O27_18065.
16. trans-Dec-2-enoyl-[acp] <=> Decanoyl-[acp]. Decanoyl-[acp] + NAD+ <=> trans-Dec-2-enoyl-[acp] + NADH + H+ (R04961, EC 2.3.1.-). Catalysed by fatty acid synthase, bacteria type: C5O27_18065.
17. Decanoyl-[acp] + Malonyl-[acyl-carrier protein] <=> 3-Oxododecanoyl-[acp]. Decanoyl-[acp] + Malonyl-[acyl-carrier protein] <=> 3-Oxododecanoyl-[acp] + CO2 + Acyl-carrier protein (R04963, EC 2.3.1.179, 2.3.1.-). Catalysed by 3-oxoacyl-[acyl-carrier-protein] synthase II: C5O27_15730; fatty acid synthase, bacteria type: C5O27_18065.
18. 3-Oxododecanoyl-[acp] <=> (3R)-3-Hydroxydodecanoyl-[acyl-carrier protein]. (3R)-3-Hydroxydodecanoyl-[acyl-carrier protein] + NADP+ <=> 3-Oxododecanoyl-[acp] + NADPH + H+ (R04964, EC 1.1.1.100, 2.3.1.-). Catalysed by 3-oxoacyl-[acyl-carrier protein] reductase: C5O27_05475, C5O27_06370, C5O27_08050, C5O27_08745, C5O27_19420, C5O27_20135, C5O27_20250; fatty acid synthase, bacteria type: C5O27_18065.
19. (3R)-3-Hydroxydodecanoyl-[acyl-carrier protein] <=> trans-Dodec-2-enoyl-[acp]. (3R)-3-Hydroxydodecanoyl-[acyl-carrier protein] <=> trans-Dodec-2-enoyl-[acp] + H2O (R04965, EC 2.3.1.-). Catalysed by fatty acid synthase, bacteria type: C5O27_18065.
20. trans-Dodec-2-enoyl-[acp] <=> Dodecanoyl-[acyl-carrier protein]. Dodecanoyl-[acyl-carrier protein] + NAD+ <=> trans-Dodec-2-enoyl-[acp] + NADH + H+ (R04724, EC 2.3.1.-). Catalysed by fatty acid synthase, bacteria type: C5O27_18065.
21. Dodecanoyl-[acyl-carrier protein] + Malonyl-[acyl-carrier protein] <=> 3-Oxotetradecanoyl-[acp]. Dodecanoyl-[acyl-carrier protein] + Malonyl-[acyl-carrier protein] <=> 3-Oxotetradecanoyl-[acp] + CO2 + Acyl-carrier protein (R04726, EC 2.3.1.179, 2.3.1.-). Catalysed by 3-oxoacyl-[acyl-carrier-protein] synthase II: C5O27_15730; fatty acid synthase, bacteria type: C5O27_18065.
22. 3-Oxotetradecanoyl-[acp] <=> (3R)-3-Hydroxytetradecanoyl-[acyl-carrier protein]. (3R)-3-Hydroxytetradecanoyl-[acyl-carrier protein] + NADP+ <=> 3-Oxotetradecanoyl-[acp] + NADPH + H+ (R04566, EC 1.1.1.100, 2.3.1.-). Catalysed by 3-oxoacyl-[acyl-carrier protein] reductase: C5O27_05475, C5O27_06370, C5O27_08050, C5O27_08745, C5O27_19420, C5O27_20135, C5O27_20250; fatty acid synthase, bacteria type: C5O27_18065.
23. (3R)-3-Hydroxytetradecanoyl-[acyl-carrier protein] <=> trans-Tetradec-2-enoyl-[acp]. (3R)-3-Hydroxytetradecanoyl-[acyl-carrier protein] <=> trans-Tetradec-2-enoyl-[acp] + H2O (R04568, EC 2.3.1.-). Catalysed by fatty acid synthase, bacteria type: C5O27_18065.
24. trans-Tetradec-2-enoyl-[acp] <=> Tetradecanoyl-[acp]. Tetradecanoyl-[acp] + NAD+ <=> trans-Tetradec-2-enoyl-[acp] + NADH + H+ (R04966, EC 2.3.1.-). Catalysed by fatty acid synthase, bacteria type: C5O27_18065.
25. Tetradecanoyl-[acp] + Malonyl-[acyl-carrier protein] <=> 3-Oxohexadecanoyl-[acp]. Tetradecanoyl-[acp] + Malonyl-[acyl-carrier protein] <=> 3-Oxohexadecanoyl-[acp] + CO2 + Acyl-carrier protein (R04968, EC 2.3.1.179, 2.3.1.-). Catalysed by 3-oxoacyl-[acyl-carrier-protein] synthase II: C5O27_15730; fatty acid synthase, bacteria type: C5O27_18065.
26. 3-Oxohexadecanoyl-[acp] <=> (3R)-3-Hydroxypalmitoyl-[acyl-carrier protein]. (3R)-3-Hydroxypalmitoyl-[acyl-carrier protein] + NADP+ <=> 3-Oxohexadecanoyl-[acp] + NADPH + H+ (R04543, EC 1.1.1.100, 2.3.1.-). Catalysed by 3-oxoacyl-[acyl-carrier protein] reductase: C5O27_05475, C5O27_06370, C5O27_08050, C5O27_08745, C5O27_19420, C5O27_20135, C5O27_20250; fatty acid synthase, bacteria type: C5O27_18065.
27. (3R)-3-Hydroxypalmitoyl-[acyl-carrier protein] <=> trans-Hexadec-2-enoyl-[acp]. (3R)-3-Hydroxypalmitoyl-[acyl-carrier protein] <=> trans-Hexadec-2-enoyl-[acp] + H2O (R04544, EC 2.3.1.-). Catalysed by fatty acid synthase, bacteria type: C5O27_18065.
28. trans-Hexadec-2-enoyl-[acp] <=> Hexadecanoyl-[acp]. Hexadecanoyl-[acp] + NAD+ <=> trans-Hexadec-2-enoyl-[acp] + NADH + H+ (R04969, EC 2.3.1.-). Catalysed by fatty acid synthase, bacteria type: C5O27_18065.

Reaction sequence 2 (genes listed for only part of it):
1. Palmitoyl-CoA <=> trans-Hexadec-2-enoyl-CoA. Palmitoyl-CoA + FAD <=> trans-Hexadec-2-enoyl-CoA + FADH2 (R01279, EC 1.3.3.6, 1.3.8.7, 1.3.8.8). Catalysed by acyl-CoA oxidase: C5O27_00195; acyl-CoA dehydrogenase: C5O27_00930, C5O27_04830, C5O27_05655, C5O27_06005, C5O27_08785, C5O27_10150, C5O27_19455, C5O27_20855, C5O27_21420; long-chain-acyl-CoA dehydrogenase: C5O27_02920, C5O27_17780, C5O27_20285.
2. trans-Hexadec-2-enoyl-CoA <=> (S)-3-Hydroxyhexadecanoyl-CoA. (S)-3-Hydroxyhexadecanoyl-CoA <=> trans-Hexadec-2-enoyl-CoA + H2O (R04738, EC 4.2.1.17). Catalysed by enoyl-CoA hydratase: C5O27_00920, C5O27_07320, C5O27_11145; 3-hydroxyacyl-CoA dehydrogenase / enoyl-CoA hydratase / 3-hydroxybutyryl-CoA epimerase: C5O27_06100.
3. (S)-3-Hydroxyhexadecanoyl-CoA <=> 3-Oxopalmitoyl-CoA. (S)-3-Hydroxyhexadecanoyl-CoA + NAD+ <=> 3-Oxopalmitoyl-CoA + NADH + H+ (R04737, EC 1.1.1.35). Catalysed by 3-hydroxyacyl-CoA dehydrogenase / enoyl-CoA hydratase / 3-hydroxybutyryl-CoA epimerase: C5O27_06100.
4. 3-Oxopalmitoyl-CoA <=> Tetradecanoyl-CoA + Acetyl-CoA. Tetradecanoyl-CoA + Acetyl-CoA <=> CoA + 3-Oxopalmitoyl-CoA (R03991, EC 2.3.1.16). Catalysed by acetyl-CoA acyltransferase: C5O27_08055, C5O27_08165, C5O27_16500, C5O27_20270.
5. Tetradecanoyl-CoA <=> trans-Tetradec-2-enoyl-CoA. Tetradecanoyl-CoA + FAD <=> trans-Tetradec-2-enoyl-CoA + FADH2 (R03990, EC 1.3.3.6, 1.3.8.7, 1.3.8.8). Catalysed by acyl-CoA oxidase: C5O27_00195; acyl-CoA dehydrogenase: C5O27_00930, C5O27_04830, C5O27_05655, C5O27_06005, C5O27_08785, C5O27_10150, C5O27_19455, C5O27_20855, C5O27_21420; long-chain-acyl-CoA dehydrogenase: C5O27_02920, C5O27_17780, C5O27_20285.
6. trans-Tetradec-2-enoyl-CoA <=> (S)-3-Hydroxytetradecanoyl-CoA. (S)-3-Hydroxytetradecanoyl-CoA <=> trans-Tetradec-2-enoyl-CoA + H2O (R04740, EC 4.2.1.17). Catalysed by enoyl-CoA hydratase: C5O27_00920, C5O27_07320, C5O27_11145; 3-hydroxyacyl-CoA dehydrogenase / enoyl-CoA hydratase / 3-hydroxybutyryl-CoA epimerase: C5O27_06100.
7. (S)-3-Hydroxytetradecanoyl-CoA <=> 3-Oxotetradecanoyl-CoA. (S)-3-Hydroxytetradecanoyl-CoA + NAD+ <=> 3-Oxotetradecanoyl-CoA + NADH (R04739, EC 1.1.1.35). Catalysed by 3-hydroxyacyl-CoA dehydrogenase / enoyl-CoA hydratase / 3-hydroxybutyryl-CoA epimerase: C5O27_06100.
8. 3-Oxotetradecanoyl-CoA <=> Lauroyl-CoA + Acetyl-CoA. Lauroyl-CoA + Acetyl-CoA <=> CoA + 3-Oxotetradecanoyl-CoA (R03858, EC 2.3.1.16). Catalysed by acetyl-CoA acyltransferase: C5O27_08055, C5O27_08165, C5O27_16500, C5O27_20270.
9. Lauroyl-CoA <=> 2-trans-Dodecenoyl-CoA. Lauroyl-CoA + FAD <=> 2-trans-Dodecenoyl-CoA + FADH2 (R03857, EC 1.3.3.6, 1.3.8.7, 1.3.8.8). Catalysed by acyl-CoA oxidase: C5O27_00195; acyl-CoA dehydrogenase: C5O27_00930, C5O27_04830, C5O27_05655, C5O27_06005, C5O27_08785, C5O27_10150, C5O27_19455, C5O27_20855, C5O27_21420; long-chain-acyl-CoA dehydrogenase: C5O27_02920, C5O27_17780, C5O27_20285.
10. 2-trans-Dodecenoyl-CoA <=> (S)-3-Hydroxydodecanoyl-CoA. (S)-3-Hydroxydodecanoyl-CoA <=> 2-trans-Dodecenoyl-CoA + H2O (R04170, EC 4.2.1.17). Catalysed by enoyl-CoA hydratase: C5O27_00920, C5O27_07320, C5O27_11145; 3-hydroxyacyl-CoA dehydrogenase / enoyl-CoA hydratase / 3-hydroxybutyryl-CoA epimerase: C5O27_06100.
11. (S)-3-Hydroxydodecanoyl-CoA <=> 3-Oxododecanoyl-CoA. (S)-3-Hydroxydodecanoyl-CoA + NAD+ <=> 3-Oxododecanoyl-CoA + NADH + H+ (R04741, EC 1.1.1.35). Catalysed by 3-hydroxyacyl-CoA dehydrogenase / enoyl-CoA hydratase / 3-hydroxybutyryl-CoA epimerase: C5O27_06100.
12. 3-Oxododecanoyl-CoA <=> Decanoyl-CoA + Acetyl-CoA. Decanoyl-CoA + Acetyl-CoA <=> CoA + 3-Oxododecanoyl-CoA (R04742, EC 2.3.1.16). Catalysed by acetyl-CoA acyltransferase: C5O27_08055, C5O27_08165, C5O27_16500, C5O27_20270.
13. Decanoyl-CoA <=> trans-Dec-2-enoyl-CoA. Decanoyl-CoA + FAD <=> trans-Dec-2-enoyl-CoA + FADH2 (R04754, EC 1.3.3.6, 1.3.8.7, 1.3.8.8). Catalysed by acyl-CoA oxidase: C5O27_00195; acyl-CoA dehydrogenase: C5O27_00930, C5O27_04830, C5O27_05655, C5O27_06005, C5O27_08785, C5O27_10150, C5O27_19455, C5O27_20855, C5O27_21420; long-chain-acyl-CoA dehydrogenase: C5O27_02920, C5O27_17780, C5O27_20285.
14. trans-Dec-2-enoyl-CoA <=> (S)-Hydroxydecanoyl-CoA. (S)-Hydroxydecanoyl-CoA <=> trans-Dec-2-enoyl-CoA + H2O (R04744, EC 4.2.1.17). Catalysed by enoyl-CoA hydratase: C5O27_00920, C5O27_07320, C5O27_11145; 3-hydroxyacyl-CoA dehydrogenase / enoyl-CoA hydratase / 3-hydroxybutyryl-CoA epimerase: C5O27_06100.
15. (S)-Hydroxydecanoyl-CoA <=> 3-Oxodecanoyl-CoA. Reaction R04743. No gene is listed for this step.
16. 3-Oxodecanoyl-CoA <=> Octanoyl-CoA + Acetyl-CoA. Octanoyl-CoA + Acetyl-CoA <=> CoA + 3-Oxodecanoyl-CoA (R03778, EC 2.3.1.16). Catalysed by acetyl-CoA acyltransferase: C5O27_08055, C5O27_08165, C5O27_16500, C5O27_20270.
17. Octanoyl-CoA <=> trans-Oct-2-enoyl-CoA. Octanoyl-CoA + FAD <=> trans-Oct-2-enoyl-CoA + FADH2 (R03777, EC 1.3.3.6, 1.3.8.7, 1.3.8.8). Catalysed by acyl-CoA oxidase: C5O27_00195; acyl-CoA dehydrogenase: C5O27_00930, C5O27_04830, C5O27_05655, C5O27_06005, C5O27_08785, C5O27_10150, C5O27_19455, C5O27_20855, C5O27_21420; long-chain-acyl-CoA dehydrogenase: C5O27_02920, C5O27_17780, C5O27_20285.
18. trans-Oct-2-enoyl-CoA <=> (S)-3-Hydroxyoctanoyl-CoA. (S)-3-Hydroxyoctanoyl-CoA <=> trans-Oct-2-enoyl-CoA + H2O (R04746, EC 4.2.1.17). Catalysed by enoyl-CoA hydratase: C5O27_00920, C5O27_07320, C5O27_11145; 3-hydroxyacyl-CoA dehydrogenase / enoyl-CoA hydratase / 3-hydroxybutyryl-CoA epimerase: C5O27_06100.
19. (S)-3-Hydroxyoctanoyl-CoA <=> 3-Oxooctanoyl-CoA. (S)-3-Hydroxyoctanoyl-CoA + NAD+ <=> 3-Oxooctanoyl-CoA + NADH + H+ (R04745, EC 1.1.1.35). Catalysed by 3-hydroxyacyl-CoA dehydrogenase / enoyl-CoA hydratase / 3-hydroxybutyryl-CoA epimerase: C5O27_06100.
20. 3-Oxooctanoyl-CoA <=> Hexanoyl-CoA + Acetyl-CoA. Hexanoyl-CoA + Acetyl-CoA <=> CoA + 3-Oxooctanoyl-CoA (R04747, EC 2.3.1.16). Catalysed by acetyl-CoA acyltransferase: C5O27_08055, C5O27_08165, C5O27_16500, C5O27_20270.
21. Hexanoyl-CoA <=> trans-Hex-2-enoyl-CoA. Hexanoyl-CoA + FAD <=> trans-Hex-2-enoyl-CoA + FADH2 (R04751, EC 1.3.3.6, 1.3.8.7, 1.3.8.8). Catalysed by acyl-CoA oxidase: C5O27_00195; acyl-CoA dehydrogenase: C5O27_00930, C5O27_04830, C5O27_05655, C5O27_06005, C5O27_08785, C5O27_10150, C5O27_19455, C5O27_20855, C5O27_21420; long-chain-acyl-CoA dehydrogenase: C5O27_02920, C5O27_17780, C5O27_20285.
22. trans-Hex-2-enoyl-CoA <=> (S)-Hydroxyhexanoyl-CoA. (S)-Hydroxyhexanoyl-CoA <=> trans-Hex-2-enoyl-CoA + H2O (R04749, EC 4.2.1.17). Catalysed by enoyl-CoA hydratase: C5O27_00920, C5O27_07320, C5O27_11145; 3-hydroxyacyl-CoA dehydrogenase / enoyl-CoA hydratase / 3-hydroxybutyryl-CoA epimerase: C5O27_06100.
23. (S)-Hydroxyhexanoyl-CoA <=> 3-Oxohexanoyl-CoA. (S)-Hydroxyhexanoyl-CoA + NAD+ <=> 3-Oxohexanoyl-CoA + NADH + H+ (R04748, EC 1.1.1.35). Catalysed by 3-hydroxyacyl-CoA dehydrogenase / enoyl-CoA hydratase / 3-hydroxybutyryl-CoA epimerase: C5O27_06100.
24. 3-Oxohexanoyl-CoA <=> Butanoyl-CoA + Acetyl-CoA. Acetyl-CoA + Butanoyl-CoA <=> CoA + 3-Oxohexanoyl-CoA (R01177, EC 2.3.1.16, 2.3.1.9). Catalysed by acetyl-CoA C-acetyltransferase: C5O27_01845, C5O27_06095, C5O27_06375, C5O27_07125, C5O27_07330, C5O27_08055, C5O27_08165, C5O27_08195, C5O27_10805, C5O27_18245, C5O27_19755, C5O27_20245; acetyl-CoA acyltransferase: C5O27_08055, C5O27_08165, C5O27_16500, C5O27_20270.
25. Butanoyl-CoA <=> Crotonoyl-CoA. Butanoyl-CoA + FAD <=> FADH2 + Crotonoyl-CoA (R01175, EC 1.3.3.6, 1.3.8.7). Catalysed by acyl-CoA oxidase: C5O27_00195; acyl-CoA dehydrogenase: C5O27_00930, C5O27_04830, C5O27_05655, C5O27_06005, C5O27_08785, C5O27_10150, C5O27_19455, C5O27_20855, C5O27_21420.
26. Crotonoyl-CoA <=> (S)-3-Hydroxybutanoyl-CoA. (S)-3-Hydroxybutanoyl-CoA <=> Crotonoyl-CoA + H2O (R03026, EC 4.2.1.17). Catalysed by enoyl-CoA hydratase: C5O27_00920, C5O27_07320, C5O27_11145; 3-hydroxyacyl-CoA dehydrogenase / enoyl-CoA hydratase / 3-hydroxybutyryl-CoA epimerase: C5O27_06100.
27. (S)-3-Hydroxybutanoyl-CoA <=> Acetoacetyl-CoA. (S)-3-Hydroxybutanoyl-CoA + NAD+ <=> Acetoacetyl-CoA + NADH + H+ (R01975, EC 1.1.1.35). Catalysed by 3-hydroxyacyl-CoA dehydrogenase / enoyl-CoA hydratase / 3-hydroxybutyryl-CoA epimerase: C5O27_06100.
28. Acetoacetyl-CoA <=> Acetyl-CoA. 2 Acetyl-CoA <=> CoA + Acetoacetyl-CoA (R00238, EC 2.3.1.16, 2.3.1.9). Catalysed by acetyl-CoA C-acetyltransferase: C5O27_01845, C5O27_06095, C5O27_06375, C5O27_07125, C5O27_07330, C5O27_08055, C5O27_08165, C5O27_08195, C5O27_10805, C5O27_18245, C5O27_19755, C5O27_20245; acetyl-CoA acyltransferase: C5O27_08055, C5O27_08165, C5O27_16500, C5O27_20270.

Reaction sequence 3:
1. Acetyl-CoA + Oxaloacetate <=> Citrate. Citrate + CoA <=> Acetyl-CoA + H2O + Oxaloacetate (R00351, EC 2.3.3.1). Catalysed by citrate synthase: C5O27_21245, C5O27_21300.
2. Citrate <=> Isocitrate. Citrate <=> cis-Aconitate + H2O (R01325, EC 4.2.1.3). Catalysed by aconitate hydratase: C5O27_05180, acnA (C5O27_14785). Then: Isocitrate <=> cis-Aconitate + H2O (R01900, EC 4.2.1.3). Catalysed by aconitate hydratase: C5O27_05180, acnA. Alternatively: Citrate <=> Isocitrate (R01324, EC 4.2.1.3). Catalysed by aconitate hydratase: C5O27_05180, acnA.
3. Isocitrate <=> 2-Oxoglutarate. Isocitrate + NADP+ <=> Oxalosuccinate + NADPH + H+ (R01899, EC 1.1.1.42). Catalysed by isocitrate dehydrogenase: C5O27_07485. Then: Oxalosuccinate <=> 2-Oxoglutarate + CO2 (R00268, EC 1.1.1.42). Catalysed by isocitrate dehydrogenase: C5O27_07485. Alternatively: Isocitrate + NADP+ <=> 2-Oxoglutarate + CO2 + NADPH + H+ (R00267, EC 1.1.1.42). Catalysed by isocitrate dehydrogenase: C5O27_07485.
4. 2-Oxoglutarate + Enzyme N6-(lipoyl)lysine => [Dihydrolipoyllysine-residue succinyltransferase] S-succinyldihydrolipoyllysine. 2-Oxoglutarate + Thiamin diphosphate <=> 3-Carboxy-1-hydroxypropyl-ThPP + CO2 (R00621, EC 1.2.4.2). Catalysed by multifunctional 2-oxoglutarate metabolism enzyme: kgd (C5O27_18525). Then: 3-Carboxy-1-hydroxypropyl-ThPP + Enzyme N6-(lipoyl)lysine <=> [Dihydrolipoyllysine-residue succinyltransferase] S-succinyldihydrolipoyllysine + Thiamin diphosphate (R03316, EC 1.2.4.2). Catalysed by multifunctional 2-oxoglutarate metabolism enzyme: kgd. Alternatively: 2-Oxoglutarate + Enzyme N6-(lipoyl)lysine <=> [Dihydrolipoyllysine-residue succinyltransferase] S-succinyldihydrolipoyllysine + CO2 (R01700, EC 1.2.4.2). Catalysed by multifunctional 2-oxoglutarate metabolism enzyme: kgd.
5. [Dihydrolipoyllysine-residue succinyltransferase] S-succinyldihydrolipoyllysine => Succinyl-CoA + Enzyme N6-(dihydrolipoyl)lysine. Succinyl-CoA + Enzyme N6-(dihydrolipoyl)lysine <=> CoA + [Dihydrolipoyllysine-residue succinyltransferase] S-succinyldihydrolipoyllysine (R02570, EC 2.3.1.61). Catalysed by multifunctional 2-oxoglutarate metabolism enzyme: kgd.
6. Enzyme N6-(dihydrolipoyl)lysine <=> Enzyme N6-(lipoyl)lysine. Enzyme N6-(dihydrolipoyl)lysine + NAD+ <=> Enzyme N6-(lipoyl)lysine + NADH + H+ (R07618, EC 1.8.1.4). Catalysed by dihydrolipoyl dehydrogenase: lpdA (C5O27_01575).
7. Succinyl-CoA <=> Succinate. ATP + Succinate + CoA <=> ADP + Orthophosphate + Succinyl-CoA (R00405, EC 6.2.1.5). Catalysed by succinyl-CoA synthetase alpha subunit: C5O27_20935; succinyl-CoA synthetase beta subunit: C5O27_20940. Alternatively: Succinyl-CoA + Acetate <=> Acetyl-CoA + Succinate (R10343, EC 2.8.3.18). Catalysed by succinyl-CoA:acetate CoA-transferase: C5O27_15775.
8. Succinate <=> Fumarate. Quinone + Succinate <=> Hydroquinone + Fumarate (R02164, EC 1.3.5.1). Catalysed by succinate dehydrogenase flavoprotein subunit: C5O27_17660, C5O27_19075; succinate dehydrogenase iron-sulfur subunit: C5O27_17655, C5O27_19080; succinate dehydrogenase cytochrome b subunit: sdhC (C5O27_19065); succinate dehydrogenase membrane anchor subunit: C5O27_19070.
9. Fumarate <=> (S)-Malate. (S)-Malate <=> Fumarate + H2O (R01082, EC 4.2.1.2). Catalysed by fumarate hydratase, class I: C5O27_19540; fumarate hydratase, class II: aspA (C5O27_19545).
10. (S)-Malate <=> Oxaloacetate. (S)-Malate + NAD+ <=> Oxaloacetate + NADH + H+ (R00342, EC 1.1.1.37). Catalysed by malate dehydrogenase: C5O27_16870. Alternatively: (S)-Malate + Quinone <=> Oxaloacetate + Hydroquinone (R00361, EC 1.1.5.4). Catalysed by malate dehydrogenase (quinone): mqo (C5O27_13465).

Reaction sequence 4 (genes listed for only part of it):
1. GTP <=> Formamidopyrimidine nucleoside triphosphate. GTP + H2O <=> Formamidopyrimidine nucleoside triphosphate (R00428, EC 3.5.4.16). Catalysed by GTP cyclohydrolase IA: folE (C5O27_07945).
2. Formamidopyrimidine nucleoside triphosphate <=> 2,5-Diaminopyrimidine nucleoside triphosphate. Formamidopyrimidine nucleoside triphosphate + H2O <=> 2,5-Diaminopyrimidine nucleoside triphosphate + Formate (R05046, EC 3.5.4.16). Catalysed by GTP cyclohydrolase IA: folE.
3. 2,5-Diaminopyrimidine nucleoside triphosphate <=> 2,5-Diamino-6-(5'-triphosphoryl-3',4'-trihydroxy-2'-oxopentyl)-amino-4-oxopyrimidine (R05048, EC 3.5.4.16). Catalysed by GTP cyclohydrolase IA: folE.
4. 2,5-Diamino-6-(5'-triphosphoryl-3',4'-trihydroxy-2'-oxopentyl)-amino-4-oxopyrimidine <=> 7,8-Dihydroneopterin 3'-triphosphate. 7,8-Dihydroneopterin 3'-triphosphate + H2O <=> 2,5-Diamino-6-(5'-triphosphoryl-3',4'-trihydroxy-2'-oxopentyl)-amino-4-oxopyrimidine (R04639, EC 3.5.4.16). Catalysed by GTP cyclohydrolase IA: folE.
5. 7,8-Dihydroneopterin 3'-triphosphate <=> Dihydroneopterin phosphate. Reaction R04638. No gene is listed for this step.
6. Dihydroneopterin phosphate <=> 7,8-Dihydroneopterin. Reaction R04621. No gene is listed for this step.
- Alternative to steps 5-6: 7,8-Dihydroneopterin 3'-triphosphate <=> 7,8-Dihydroneopterin. 7,8-Dihydroneopterin 3'-triphosphate + 3 H2O <=> 7,8-Dihydroneopterin + 3 Orthophosphate (R04620, EC 3.1.3.1). Catalysed by alkaline phosphatase D: C5O27_13700, C5O27_19655.
7. 7,8-Dihydroneopterin <=> 6-(Hydroxymethyl)-7,8-dihydropterin. 7,8-Dihydroneopterin <=> Glycolaldehyde + 6-(Hydroxymethyl)-7,8-dihydropterin (R03504, EC 4.1.2.25). Catalysed by 7,8-dihydroneopterin aldolase/epimerase/oxygenase: folB (C5O27_07955).
8. 6-(Hydroxymethyl)-7,8-dihydropterin <=> 6-Hydroxymethyl-7,8-dihydropterin diphosphate. ATP + 6-(Hydroxymethyl)-7,8-dihydropterin <=> AMP + 6-Hydroxymethyl-7,8-dihydropterin diphosphate (R03503, EC 2.7.6.3). Catalysed by 2-amino-4-hydroxy-6-hydroxymethyldihydropteridine diphosphokinase: folK (C5O27_07960).
9. From the product of step 7: 6-(Hydroxymethyl)-7,8-dihydropterin <=> Dihydropteroate. 6-(Hydroxymethyl)-7,8-dihydropterin + 4-Aminobenzoate <=> Dihydropteroate + H2O (R03066, EC 2.5.1.15). Catalysed by dihydropteroate synthase: folP (C5O27_07950), folP (C5O27_10960).
10. From the product of step 8: 6-Hydroxymethyl-7,8-dihydropterin diphosphate <=> Dihydropteroate. 6-Hydroxymethyl-7,8-dihydropterin diphosphate + 4-Aminobenzoate <=> Diphosphate + Dihydropteroate (R03067, EC 2.5.1.15). Catalysed by dihydropteroate synthase: folP.
11. Dihydropteroate <=> Dihydrofolate. ATP + Dihydropteroate + L-Glutamate <=> ADP + Orthophosphate + Dihydrofolate (R02237, EC 6.3.2.12, 6.3.2.17). Catalysed by dihydrofolate synthase / folylpolyglutamate synthase: C5O27_13065.
12. Dihydrofolate <=> Tetrahydrofolate. Tetrahydrofolate + NAD+ <=> Dihydrofolate + NADH + H+ (R00936, EC 1.5.1.3). Catalysed by dihydrofolate reductase: C5O27_13685. Alternatively: Tetrahydrofolate + NADP+ <=> Dihydrofolate + NADPH + H+ (R00939, EC 1.5.1.3). Catalysed by dihydrofolate reductase: C5O27_13685.

Reaction sequence 5:
1. 5-Phospho-alpha-D-ribose 1-diphosphate + L-Glutamine <=> 5-Phosphoribosylamine. 5-Phosphoribosylamine + Diphosphate + L-Glutamate <=> L-Glutamine + 5-Phospho-alpha-D-ribose 1-diphosphate + H2O (R01072, EC 2.4.2.14). Catalysed by amidophosphoribosyltransferase: C5O27_00675.
2. 5-Phosphoribosylamine <=> 5'-Phosphoribosylglycinamide. ATP + 5-Phosphoribosylamine + Glycine <=> ADP + Orthophosphate + 5'-Phosphoribosylglycinamide (R04144, EC 6.3.4.13). Catalysed by phosphoribosylamine---glycine ligase: C5O27_01230.
3. 5'-Phosphoribosylglycinamide <=> 5'-Phosphoribosyl-N-formylglycinamide. 10-Formyltetrahydrofolate + 5'-Phosphoribosylglycinamide <=> Tetrahydrofolate + 5'-Phosphoribosyl-N-formylglycinamide (R04325, EC 2.1.2.2). Catalysed by phosphoribosylglycinamide formyltransferase 1: C5O27_20790. Alternatively: Formate + ATP + 5'-Phosphoribosylglycinamide <=> ADP + Orthophosphate + 5'-Phosphoribosyl-N-formylglycinamide (R06974, EC 6.3.1.21). Catalysed by phosphoribosylglycinamide formyltransferase 2: C5O27_07815.
4. 5'-Phosphoribosyl-N-formylglycinamide <=> 2-(Formamido)-N1-(5'-phosphoribosyl)acetamidine. ATP + 5'-Phosphoribosyl-N-formylglycinamide + L-Glutamine + H2O <=> ADP + Orthophosphate + 2-(Formamido)-N1-(5'-phosphoribosyl)acetamidine + L-Glutamate (R04463, EC 6.3.5.3). Catalysed by phosphoribosylformylglycinamidine synthase subunit PurS: C5O27_01160; phosphoribosylformylglycinamidine synthase subunit PurQ / glutaminase: C5O27_01155; phosphoribosylformylglycinamidine synthase subunit PurL: C5O27_00715.
5. 2-(Formamido)-N1-(5'-phosphoribosyl)acetamidine <=> Aminoimidazole ribotide. ATP + 2-(Formamido)-N1-(5'-phosphoribosyl)acetamidine <=> ADP + Orthophosphate + Aminoimidazole ribotide (R04208, EC 6.3.3.1). Catalysed by phosphoribosylformylglycinamidine cyclo-ligase: C5O27_00670.
6. Aminoimidazole ribotide <=> 5-Carboxyamino-1-(5-phospho-D-ribosyl)imidazole. ATP + Aminoimidazole ribotide + HCO3- <=> ADP + Orthophosphate + 5-Carboxyamino-1-(5-phospho-D-ribosyl)imidazole (R07404, EC 6.3.4.18). Catalysed by 5-(carboxyamino)imidazole ribonucleotide synthase: C5O27_18730.
7. 5-Carboxyamino-1-(5-phospho-D-ribosyl)imidazole <=> 1-(5-Phospho-D-ribosyl)-5-amino-4-imidazolecarboxylate (R07405, EC 5.4.99.18). Catalysed by 5-(carboxyamino)imidazole ribonucleotide mutase: purE (C5O27_18725).
8. 1-(5-Phospho-D-ribosyl)-5-amino-4-imidazolecarboxylate <=> 1-(5'-Phosphoribosyl)-5-amino-4-(N-succinocarboxamide)-imidazole. ATP + 1-(5-Phospho-D-ribosyl)-5-amino-4-imidazolecarboxylate + L-Aspartate <=> ADP + Orthophosphate + 1-(5'-Phosphoribosyl)-5-amino-4-(N-succinocarboxamide)-imidazole (R04591, EC 6.3.2.6). Catalysed by phosphoribosylaminoimidazole-succinocarboxamide synthase: C5O27_01185.
9. 1-(5'-Phosphoribosyl)-5-amino-4-(N-succinocarboxamide)-imidazole <=> 1-(5'-Phosphoribosyl)-5-amino-4-imidazolecarboxamide. 1-(5'-Phosphoribosyl)-5-amino-4-(N-succinocarboxamide)-imidazole <=> Fumarate + 1-(5'-Phosphoribosyl)-5-amino-4-imidazolecarboxamide (R04559, EC 4.3.2.2). Catalysed by adenylosuccinate lyase: C5O27_01195.
10. 1-(5'-Phosphoribosyl)-5-amino-4-imidazolecarboxamide <=> 1-(5'-Phosphoribosyl)-5-formamido-4-imidazolecarboxamide. 10-Formyltetrahydrofolate + 1-(5'-Phosphoribosyl)-5-amino-4-imidazolecarboxamide <=> Tetrahydrofolate + 1-(5'-Phosphoribosyl)-5-formamido-4-imidazolecarboxamide (R04560, EC 2.1.2.3). Catalysed by phosphoribosylaminoimidazolecarboxamide formyltransferase / IMP cyclohydrolase: purH (C5O27_20785).

The pathway described above: Metabolic pathways - Gordonia alkanivorans
KEGG pathway gav01100
Class: Pathway map
